A KEGG organism pathway
Organism: Klebsiella pneumoniae 30660/NJST258_1 (Prokaryotes > Bacteria > Enterobacteria > Klebsiella)
Derived from the reference map by orthology, which does not show that the pathway is active here.

Reaction sequence 1 (genes listed for only part of it):
1) L-Methionine => S-Adenosyl-L-methionine. Orthophosphate + Diphosphate + S-Adenosyl-L-methionine <=> ATP + L-Methionine + H2O (R00177, EC 2.5.1.6). Catalysed by S-adenosylmethionine synthetase: KPNJ1_00854.
2) S-Adenosyl-L-methionine => S-Adenosylmethioninamine. S-Adenosyl-L-methionine + H+ <=> S-Adenosylmethioninamine + CO2 (R00178, EC 4.1.1.50). Catalysed by S-adenosylmethionine decarboxylase: KPNJ1_04603.
3) S-Adenosylmethioninamine => 5'-Methylthioadenosine. S-Adenosylmethioninamine + Putrescine <=> 5'-Methylthioadenosine + Spermidine (R01920, EC 2.5.1.16). Catalysed by spermidine synthase: KPNJ1_04602.
4) 5'-Methylthioadenosine => 5-Methylthio-D-ribose. 5'-Methylthioadenosine + H2O <=> Adenine + 5-Methylthio-D-ribose (R01401, EC 3.2.2.9). Catalysed by adenosylhomocysteine nucleosidase: KPNJ1_04546.
5) 5-Methylthio-D-ribose => S-Methyl-5-thio-D-ribose 1-phosphate. ATP + 5-Methylthio-D-ribose <=> ADP + S-Methyl-5-thio-D-ribose 1-phosphate (R04143, EC 2.7.1.100). Catalysed by 5-methylthioribose kinase: KPNJ1_03955.
- Alternative to steps 4-5: 5'-Methylthioadenosine => S-Methyl-5-thio-D-ribose 1-phosphate. 5'-Methylthioadenosine + Orthophosphate <=> Adenine + S-Methyl-5-thio-D-ribose 1-phosphate (R01402, EC 2.4.2.28). Catalysed by purine-nucleoside/S-methyl-5'-thioadenosine phosphorylase / adenosine deaminase: KPNJ1_01365, KPNJ1_02347.
6) S-Methyl-5-thio-D-ribose 1-phosphate <=> S-Methyl-5-thio-D-ribulose 1-phosphate (R04420, EC 5.3.1.23). Catalysed by methylthioribose-1-phosphate isomerase: KPNJ1_03954.
7) S-Methyl-5-thio-D-ribulose 1-phosphate => 2,3-Diketo-5-methylthiopentyl-1-phosphate. S-Methyl-5-thio-D-ribulose 1-phosphate <=> 2,3-Diketo-5-methylthiopentyl-1-phosphate + H2O (R07392, EC 4.2.1.109). Catalysed by methylthioribulose-1-phosphate dehydratase: KPNJ1_03946.
8) 2,3-Diketo-5-methylthiopentyl-1-phosphate => 2-Hydroxy-3-keto-5-methylthiopentenyl-1-phosphate. Reaction R07393. No gene is listed for this step.
9) 2-Hydroxy-3-keto-5-methylthiopentenyl-1-phosphate => 1,2-Dihydroxy-5-(methylthio)pent-1-en-3-one. Reaction R07394. No gene is listed for this step.
- Alternative to steps 8-9: 2,3-Diketo-5-methylthiopentyl-1-phosphate => 1,2-Dihydroxy-5-(methylthio)pent-1-en-3-one. 2,3-Diketo-5-methylthiopentyl-1-phosphate + H2O <=> 1,2-Dihydroxy-5-(methylthio)pent-1-en-3-one + Orthophosphate (R07395, EC 3.1.3.77). Catalysed by enolase-phosphatase E1: KPNJ1_03936.
10) 1,2-Dihydroxy-5-(methylthio)pent-1-en-3-one => 4-Methylthio-2-oxobutanoic acid. 1,2-Dihydroxy-5-(methylthio)pent-1-en-3-one + Oxygen <=> 4-Methylthio-2-oxobutanoic acid + Formate (R07364, EC 1.13.11.54). Catalysed by 1,2-dihydroxy-3-keto-5-methylthiopentene dioxygenase: KPNJ1_03937.
11) 4-Methylthio-2-oxobutanoic acid => L-Methionine. 4-Methylthio-2-oxobutanoic acid + L-Glutamate <=> L-Methionine + 2-Oxoglutarate (R07396, EC 2.6.1.57). Catalysed by aromatic-amino-acid transaminase: KPNJ1_05149, KPNJ1_03062. Alternatively: L-Glutamine + 4-Methylthio-2-oxobutanoic acid <=> 2-Oxoglutaramate + L-Methionine (R12507, EC 2.6.1.117). Catalysed by L-glutamine---4-(methylsulfanyl)-2-oxobutanoate aminotransferase: KPNJ1_03066.

Reaction sequence 2 (genes listed for only part of it):
1) L-Aspartate => 4-Phospho-L-aspartate. ATP + L-Aspartate <=> ADP + 4-Phospho-L-aspartate (R00480, EC 2.7.2.4). Catalysed by aspartate kinase: KPNJ1_05181; bifunctional aspartokinase / homoserine dehydrogenase 1: KPNJ1_04744; bifunctional aspartokinase / homoserine dehydrogenase 2: KPNJ1_05362.
2) 4-Phospho-L-aspartate => L-Aspartate 4-semialdehyde. L-Aspartate 4-semialdehyde + Orthophosphate + NADP+ <=> 4-Phospho-L-aspartate + NADPH + H+ (R02291, EC 1.2.1.11). Catalysed by aspartate-semialdehyde dehydrogenase: KPNJ1_02719, KPNJ1_00331.
3) L-Aspartate 4-semialdehyde <=> L-Homoserine. L-Homoserine + NAD+ <=> L-Aspartate 4-semialdehyde + NADH + H+ (R01773, EC 1.1.1.3). Catalysed by bifunctional aspartokinase / homoserine dehydrogenase 1: KPNJ1_04744; bifunctional aspartokinase / homoserine dehydrogenase 2: KPNJ1_05362. Alternatively: L-Homoserine + NADP+ <=> L-Aspartate 4-semialdehyde + NADPH + H+ (R01775, EC 1.1.1.3). Catalysed by bifunctional aspartokinase / homoserine dehydrogenase 1: KPNJ1_04744; bifunctional aspartokinase / homoserine dehydrogenase 2: KPNJ1_05362.
4) L-Homoserine <=> O-Succinyl-L-homoserine. Succinyl-CoA + L-Homoserine <=> CoA + O-Succinyl-L-homoserine (R01777, EC 2.3.1.46). Catalysed by homoserine O-succinyltransferase/O-acetyltransferase: KPNJ1_05201.
5) O-Succinyl-L-homoserine => L-Cystathionine. O-Succinyl-L-homoserine + L-Cysteine <=> L-Cystathionine + Succinate (R03260, EC 2.5.1.48). Catalysed by cystathionine gamma-synthase: KPNJ1_05363.
6) From the product of step 3: L-Homoserine => O-Phospho-L-homoserine. ATP + L-Homoserine <=> ADP + O-Phospho-L-homoserine (R01771, EC 2.7.1.39). Catalysed by homoserine kinase: KPNJ1_04743.
7) O-Phospho-L-homoserine => L-Cystathionine. Reaction R13363. No gene is listed for this step.
8) L-Cystathionine => L-Homocysteine. L-Cystathionine + H2O <=> L-Homocysteine + Ammonia + Pyruvate (R01286, EC 4.4.1.13). Catalysed by cysteine-S-conjugate beta-lyase: KPNJ1_00740; cysteine-S-conjugate beta-lyase: KPNJ1_02979.
9) L-Homocysteine => L-Methionine. 5-Methyltetrahydrofolate + L-Homocysteine <=> Tetrahydrofolate + L-Methionine (R00946, EC 2.1.1.13). Catalysed by 5-methyltetrahydrofolate--homocysteine methyltransferase: KPNJ1_05194. Alternatively: 5-Methyltetrahydropteroyltri-L-glutamate + L-Homocysteine <=> Tetrahydropteroyltri-L-glutamate + L-Methionine (R04405, EC 2.1.1.14). Catalysed by 5-methyltetrahydropteroyltriglutamate--homocysteine methyltransferase: KPNJ1_05270, KPNJ1_02305.

Reaction sequence 3:
1) L-Methionine => S-Adenosyl-L-methionine. Reaction R00177 (KPNJ1_00854), as in step 1 of reaction sequence 1.
2) S-Adenosyl-L-methionine => S-Adenosyl-L-homocysteine. S-Adenosyl-L-methionine + DNA cytosine <=> S-Adenosyl-L-homocysteine + 5-Methylcytosine in DNA (R04858, EC 2.1.1.37). Catalysed by DNA (cytosine-5)-methyltransferase 1: KPNJ1_05737, KPNJ1_01987.
3) S-Adenosyl-L-homocysteine => L-Homocysteine. S-Adenosyl-L-homocysteine + H2O <=> Adenosine + L-Homocysteine (R00192, EC 3.13.2.1). Catalysed by adenosylhomocysteinase: KPNJ1_01914.
4) L-Serine + L-Homocysteine => L-Cystathionine. L-Serine + L-Homocysteine <=> L-Cystathionine + H2O (R01290, EC 4.2.1.22). Catalysed by cystathionine beta-synthase: KPNJ1_00760.

Reaction sequence 4:
1) L-Serine <=> O-Acetyl-L-serine. L-Serine + Acetyl-CoA <=> O-Acetyl-L-serine + CoA (R00586, EC 2.3.1.30). Catalysed by serine O-acetyltransferase: KPNJ1_00167.
2) O-Acetyl-L-serine + Hydrogen sulfide => L-Cysteine. O-Acetyl-L-serine + Hydrogen sulfide <=> L-Cysteine + Acetate (R00897, EC 2.5.1.47). Catalysed by cysteine synthase: KPNJ1_04282, KPNJ1_01577.

Reaction sequence 5 (genes listed for only part of it):
1) L-Methionine => S-Adenosyl-L-methionine. Reaction R00177 (KPNJ1_00854), as in step 1 of reaction sequence 1.
2) S-Adenosyl-L-methionine => S-Adenosyl-L-homocysteine. Reaction R10404. No gene is listed for this step.
3) S-Adenosyl-L-homocysteine => S-Ribosyl-L-homocysteine. S-Adenosyl-L-homocysteine + H2O <=> S-Ribosyl-L-homocysteine + Adenine (R00194, EC 3.2.2.9). Catalysed by adenosylhomocysteine nucleosidase: KPNJ1_04546.
4) S-Ribosyl-L-homocysteine => L-Homocysteine. S-Ribosyl-L-homocysteine <=> (S)-4,5-Dihydroxypentane-2,3-dione + L-Homocysteine (R01291, EC 4.4.1.21). Catalysed by S-ribosylhomocysteine lyase: KPNJ1_01224.
5) L-Homocysteine => L-Cystathionine. Reaction R10305. No gene is listed for this step.
6) L-Cystathionine <=> L-Cysteine. L-Cystathionine + H2O <=> L-Cysteine + Ammonia + 2-Oxobutanoate (R01001, EC 4.4.1.1). Catalysed by cystathionine gamma-lyase: KPNJ1_00759.

Further reactions:
- 1,2-Dihydroxy-5-(methylthio)pent-1-en-3-one => 3-(Methylthio)propanoate. 1,2-Dihydroxy-5-(methylthio)pent-1-en-3-one + Oxygen <=> 3-(Methylthio)propanoate + Formate + CO (R07363, EC 1.13.11.53). Catalysed by 1,2-dihydroxy-3-keto-5-methylthiopentene dioxygenase: KPNJ1_03937.
- L-Homocysteine => L-Methionine. S-Methyl-L-methionine + L-Homocysteine <=> 2 L-Methionine (R11063, EC 2.1.1.10). Catalysed by homocysteine S-methyltransferase: KPNJ1_04391.
- L-Homoserine => O-Acetyl-L-homoserine. Acetyl-CoA + L-Homoserine <=> CoA + O-Acetyl-L-homoserine (R01776, EC 2.3.1.31). Catalysed by homoserine O-succinyltransferase/O-acetyltransferase: KPNJ1_05201.
- O-Acetyl-L-homoserine => L-Homocysteine. O-Acetyl-L-homoserine + Thiosulfate + Thioredoxin + H+ <=> L-Homocysteine + Sulfite + Thioredoxin disulfide + Acetate (R02026). Catalysed by cystathionine gamma-synthase: KPNJ1_05363.
- O-Acetyl-L-homoserine => L-Cystathionine. O-Acetyl-L-homoserine + L-Cysteine <=> L-Cystathionine + Acetate (R03217, EC 2.5.1.48). Catalysed by cystathionine gamma-synthase: KPNJ1_05363.
- O-Succinyl-L-homoserine => 2-Oxobutanoate. O-Succinyl-L-homoserine + H2O <=> 2-Oxobutanoate + Succinate + Ammonia (R00999, EC 2.5.1.48). Catalysed by cystathionine gamma-synthase: KPNJ1_05363.
- 2-Oxobutanoate <=> (S)-2-Aminobutanoate. (S)-2-Aminobutanoate + 2-Oxoglutarate <=> 2-Oxobutanoate + L-Glutamate (R10991, EC 2.6.1.42). Catalysed by branched-chain amino acid aminotransferase: KPNJ1_05325.
- (S)-2-Aminobutanoate => gamma-L-Glutamyl-L-2-aminobutyrate. ATP + L-Glutamate + (S)-2-Aminobutanoate <=> ADP + Orthophosphate + gamma-L-Glutamyl-L-2-aminobutyrate (R10993, EC 6.3.2.2). Catalysed by glutamate---cysteine ligase: KPNJ1_01223.
- gamma-L-Glutamyl-L-2-aminobutyrate => Ophthalmate. ATP + gamma-L-Glutamyl-L-2-aminobutyrate + Glycine <=> ADP + Orthophosphate + Ophthalmate (R10994, EC 6.3.2.3). Catalysed by glutathione synthase: KPNJ1_00849.
- O-Succinyl-L-homoserine => L-Homocysteine. O-Succinyl-L-homoserine + Hydrogen sulfide <=> L-Homocysteine + Succinate (R01288, EC 2.5.1.48). Catalysed by cystathionine gamma-synthase: KPNJ1_05363.
- L-Cysteine <=> Pyruvate. L-Cysteine + H2O <=> Hydrogen sulfide + Pyruvate + Ammonia (R00782, EC 4.4.1.1, 4.4.1.13). Catalysed by cystathionine gamma-lyase: KPNJ1_00759; cysteine-S-conjugate beta-lyase: KPNJ1_00740; cysteine-S-conjugate beta-lyase: KPNJ1_02979.
- 3-Sulfino-L-alanine => 3-Sulfinylpyruvate. 3-Sulfino-L-alanine + 2-Oxoglutarate <=> 3-Sulfinylpyruvate + L-Glutamate (R02619, EC 2.6.1.1). Catalysed by aspartate aminotransferase: KPNJ1_03568.
- Mercaptopyruvate => 3-Mercaptolactate. 3-Mercaptolactate + NAD+ <=> Mercaptopyruvate + NADH + H+ (R03104, EC 1.1.1.27). Catalysed by L-lactate dehydrogenase: KPNJ1_02862.
- Mercaptopyruvate => Pyruvate. Mercaptopyruvate + Thioredoxin <=> Hydrogen sulfide + Pyruvate + Thioredoxin disulfide (R03105, EC 2.8.1.2). Catalysed by thiosulfate/3-mercaptopyruvate sulfurtransferase: KPNJ1_01430.
- L-Cysteine <=> Mercaptopyruvate. L-Cysteine + 2-Oxoglutarate <=> Mercaptopyruvate + Glutamate (R00896, EC 2.6.1.1). Catalysed by aspartate aminotransferase: KPNJ1_03568.
- L-Cysteate <=> 3-Sulfopyruvate. L-Cysteate + 2-Oxoglutarate <=> 3-Sulfopyruvate + L-Glutamate (R02433, EC 2.6.1.1). Catalysed by aspartate aminotransferase: KPNJ1_03568.
- D-Cysteine => Pyruvate. D-Cysteine + H2O <=> Hydrogen sulfide + Ammonia + Pyruvate (R01874, EC 4.4.1.15). Catalysed by D-cysteine desulfhydrase: KPNJ1_01999.
- L-Cystine => Thiocysteine. L-Cystine + H2O <=> Pyruvate + Ammonia + Thiocysteine (R02408, EC 4.4.1.1, 4.4.1.13). Catalysed by cystathionine gamma-lyase: KPNJ1_00759; cysteine-S-conjugate beta-lyase: KPNJ1_00740; cysteine-S-conjugate beta-lyase: KPNJ1_02979.
- L-Serine => Dehydroalanine. L-Serine <=> Dehydroalanine + H2O (R00590, EC 4.3.1.17). Catalysed by L-serine dehydratase: KPNJ1_02097, KPNJ1_01096.
- O-Phospho-L-serine <=> 3-Phosphonooxypyruvate. O-Phospho-L-serine + 2-Oxoglutarate <=> 3-Phosphonooxypyruvate + L-Glutamate (R04173, EC 2.6.1.52). Catalysed by phosphoserine aminotransferase: KPNJ1_03588.
- 3-Phosphonooxypyruvate <=> 3-Phospho-D-glycerate. 3-Phospho-D-glycerate + NAD+ <=> 3-Phosphonooxypyruvate + NADH + H+ (R01513, EC 1.1.1.95). Catalysed by D-3-phosphoglycerate dehydrogenase / 2-oxoglutarate reductase: KPNJ1_00888, KPNJ1_04458, KPNJ1_03944.
- O-Phospho-L-serine => L-Cysteine. O-Phospho-L-serine + Hydrogen sulfide <=> L-Cysteine + Orthophosphate (R07274, EC 2.5.1.47). Catalysed by cysteine synthase: KPNJ1_04282, KPNJ1_01577.
- O-Acetyl-L-serine => S-Sulfo-L-cysteine. O-Acetyl-L-serine + Thiosulfate <=> S-Sulfo-L-cysteine + Acetate (R03132, EC 2.5.1.144). Catalysed by S-sulfo-L-cysteine synthase (O-acetyl-L-serine-dependent): KPNJ1_01568.
- L-Methionine S-oxide => L-Methionine. L-Methionine + Thioredoxin disulfide + H2O <=> L-Methionine S-oxide + Thioredoxin (R02025, EC 1.8.4.14). Catalysed by L-methionine (R)-S-oxide reductase: KPNJ1_02074.
- (2R)-3-Sulfolactate <=> 3-Sulfopyruvate. (2R)-3-Sulfolactate + NAD+ <=> 3-Sulfopyruvate + NADH + H+ (R07136, EC 1.1.1.37). Catalysed by malate dehydrogenase: KPNJ1_00515.

This pathway is Cysteine and methionine metabolism - Klebsiella pneumoniae 30660/NJST258_1.
KEGG pathway kpa00270
Class: Metabolism > Amino acid metabolism

Cysteine and methionine are sulfur-containing amino acids. Cysteine is synthesized from serine through different pathways in different organism groups. In bacteria and plants, cysteine is converted from serine (via acetylserine) by transfer of hydrogen sulfide. In animals, methionine-derived homocysteine is used as sulfur source and its condensation product with serine (cystathionine) is converted to cysteine. Cysteine is metabolized to pyruvate in multiple routes. Methionine is an essential amino acid, which animals cannot synthesize. In bacteria and plants, methionine is synthesized from aspartate. S-Adenosylmethionine (SAM), synthesized from methionine and ATP, is a methyl group donor in many important transfer reactions including DNA methylation for regulation of gene expression. SAM may also be used to regenerate methionine in the methionine salvage pathway.

Modules complete in this genome:
- Cysteine biosynthesis, serine => cysteine (M00021)
- Methionine degradation (M00035)
- Methionine salvage pathway (M00034)
- Cysteine biosynthesis, homocysteine + serine => cysteine (M00338)
- Methionine biosynthesis, aspartate => homoserine => methionine (M00017)
